One subsystem of KBase model GCF_001878675.1, a genome-scale metabolic model of Virgibacillus halodenitrificans: 11 reactions and 10 genes.
The model file names no subsystems; reactions are grouped by the subsystem or pathway that their identifiers have in BiGG, VMH, KEGG or MetaCyc, so a group may be only a fragment of its pathway.

reaction | equation | compartment | EC | gene rule | PMID
CoA:apo-[acyl-carrier-protein] pantetheinephosphotransferase | CoA + apo-ACP <-> Adenosine 3-5-bisphosphate + ACP | cytosol | 2.7.8.-, 2.7.8.7 | acpS | -
ATP:pantothenate 4'-phosphotransferase | ATP + PAN <-> ADP + H+ + 4-phosphopantothenate | cytosol | 2.7.1.33 | BME96_RS00455 | -
(R)-4'-Phosphopantothenate:L-cysteine ligase | CTP + L-Cysteine + 4-phosphopantothenate -> PPi + CMP + 2 H+ + (R)-4'-Phosphopantothenoyl-L-cysteine | cytosol | 6.3.2.5 | coaBC | -
N-[(R)-4'-Phosphopantothenoyl]-L-cysteine carboxy-lyase | H+ + (R)-4'-Phosphopantothenoyl-L-cysteine -> CO2 + Phosphopantetheine | cytosol | 4.1.1.36 | coaBC | -
ATP:pantetheine-4'-phosphate adenylyltransferase | ATP + Phosphopantetheine <-> PPi + Dephospho-CoA | cytosol | 2.7.7.3 | coaD | -
ATP:dephospho-CoA 3'-phosphotransferase | ATP + Dephospho-CoA -> ADP + CoA + H+ | cytosol | 2.7.1.24 | coaE | -
(R)-4'-Phosphopantothenate:L-cysteine ligase | ATP + L-Cysteine + 4-phosphopantothenate -> PPi + AMP + 2 H+ + (R)-4'-Phosphopantothenoyl-L-cysteine | cytosol | 6.3.2.5, 6.3.2.51 | coaBC | -
(R)-Pantoate:NADP+ 2-oxidoreductase | NADP + Pantoate <-> NADPH + H+ + 2-Dehydropantoate | cytosol | 1.1.1.169 | ilvC or (BME96_RS02035 and BME96_RS11360) | -
5,10-Methylenetetrahydrofolate:3-methyl-2-oxobutanoate hydroxymethyltransferase | H2O + 3-Methyl-2-oxobutanoate + 5-10-Methylenetetrahydrofolate <-> Tetrahydrofolate + 2-Dehydropantoate | cytosol | 2.1.2.11 | panB | -
2,3-Dihydroxy-3-methylbutanoate:NADP+ oxidoreductase (isomerizing) | NADPH + H+ + ALCTT <-> NADP + 2,3-Dihydroxy-isovalerate | cytosol | 1.1.1.86 | ilvC | -
2,3-Dihydroxy-3-methylbutanoate hydro-lyase | 2,3-Dihydroxy-isovalerate -> H2O + 3-Methyl-2-oxobutanoate | cytosol | 4.2.1.9 | ilvD | -

Subsystem: Pantothenate and CoA biosynthesis